# Biosynthesis of secondary metabolites - Pseudoalteromonas shioyasakiensis (part 1 of 2)
KEGG pathway psho01110
Organism: Pseudoalteromonas shioyasakiensis (Prokaryotes > Bacteria > other Gammaproteobacteria > Pseudoalteromonas)
Genes are placed on KEGG's reference pathway by orthology. The organism may not use every step.
Class: Pathway map

Valine/isoleucine biosynthesis, pyruvate => valine / 2-oxobutanoate => isoleucine (module M00019, complete in this genome)
1. Pyruvate <=> (S)-2-Acetolactate. (S)-2-Acetolactate + CO2 <=> 2 Pyruvate (R00226, EC 2.2.1.6). Catalysed by acetolactate synthase I/II/III large subunit: KQ246_15985; acetolactate synthase I/III small subunit: ilvN (KQ246_17625); acetolactate synthase II small subunit: ilvM (KQ246_15990).
2. (S)-2-Acetolactate <=> 3-Hydroxy-3-methyl-2-oxobutanoic acid (R05071, EC 1.1.1.86). Catalysed by ketol-acid reductoisomerase: ilvC (KQ246_08335).
3. 3-Hydroxy-3-methyl-2-oxobutanoic acid <=> (R)-2,3-Dihydroxy-3-methylbutanoate. (R)-2,3-Dihydroxy-3-methylbutanoate + NADP+ <=> 3-Hydroxy-3-methyl-2-oxobutanoic acid + NADPH + H+ (R04440, EC 1.1.1.86). Catalysed by ketol-acid reductoisomerase: ilvC.
Alternative to steps 2-3: (S)-2-Acetolactate => (R)-2,3-Dihydroxy-3-methylbutanoate. (R)-2,3-Dihydroxy-3-methylbutanoate + NADP+ <=> (S)-2-Acetolactate + NADPH + H+ (R04439, EC 1.1.1.86). Catalysed by ketol-acid reductoisomerase: ilvC.
4. (R)-2,3-Dihydroxy-3-methylbutanoate <=> 3-Methyl-2-oxobutanoic acid. (R)-2,3-Dihydroxy-3-methylbutanoate <=> 3-Methyl-2-oxobutanoic acid + H2O (R04441, EC 4.2.1.9). Catalysed by dihydroxy-acid dehydratase: ilvD (KQ246_15995).
5. 3-Methyl-2-oxobutanoic acid <=> L-Valine. L-Valine + 2-Oxoglutarate <=> 3-Methyl-2-oxobutanoic acid + L-Glutamate (R01214, EC 2.6.1.42). Catalysed by branched-chain amino acid aminotransferase: KQ246_04515.
6. New starting compound: 2-Oxobutanoate <=> (S)-2-Aceto-2-hydroxybutanoate. Pyruvate + 2-Oxobutanoate <=> (S)-2-Aceto-2-hydroxybutanoate + CO2 (R08648, EC 2.2.1.6). Catalysed by acetolactate synthase I/II/III large subunit: KQ246_15985; acetolactate synthase I/III small subunit: ilvN; acetolactate synthase II small subunit: ilvM.
7. (S)-2-Aceto-2-hydroxybutanoate <=> (R)-3-Hydroxy-3-methyl-2-oxopentanoate (R05069, EC 1.1.1.86). Catalysed by ketol-acid reductoisomerase: ilvC.
8. (R)-3-Hydroxy-3-methyl-2-oxopentanoate <=> (R)-2,3-Dihydroxy-3-methylpentanoate. (R)-2,3-Dihydroxy-3-methylpentanoate + NADP+ <=> (R)-3-Hydroxy-3-methyl-2-oxopentanoate + NADPH + H+ (R05068, EC 1.1.1.86). Catalysed by ketol-acid reductoisomerase: ilvC.
9. (R)-2,3-Dihydroxy-3-methylpentanoate <=> (S)-3-Methyl-2-oxopentanoic acid. (R)-2,3-Dihydroxy-3-methylpentanoate <=> (S)-3-Methyl-2-oxopentanoic acid + H2O (R05070, EC 4.2.1.9). Catalysed by dihydroxy-acid dehydratase: ilvD.
10. (S)-3-Methyl-2-oxopentanoic acid <=> L-Isoleucine. L-Isoleucine + 2-Oxoglutarate <=> (S)-3-Methyl-2-oxopentanoic acid + L-Glutamate (R02199, EC 2.6.1.42). Catalysed by branched-chain amino acid aminotransferase: KQ246_04515.

Shikimate pathway, phosphoenolpyruvate + erythrose-4P => chorismate (module M00022, complete in this genome)
1. Phosphoenolpyruvate + D-Erythrose 4-phosphate <=> 2-Dehydro-3-deoxy-D-arabino-heptonate 7-phosphate. Phosphoenolpyruvate + D-Erythrose 4-phosphate + H2O <=> 2-Dehydro-3-deoxy-D-arabino-heptonate 7-phosphate + Orthophosphate (R01826, EC 2.5.1.54). Catalysed by 3-deoxy-7-phosphoheptulonate synthase: KQ246_18935.
2. 2-Dehydro-3-deoxy-D-arabino-heptonate 7-phosphate <=> 3-Dehydroquinate. 2-Dehydro-3-deoxy-D-arabino-heptonate 7-phosphate <=> 3-Dehydroquinate + Orthophosphate (R03083, EC 4.2.3.4). Catalysed by 3-dehydroquinate synthase: aroB (KQ246_16675).
3. 3-Dehydroquinate <=> 3-Dehydroshikimate. 3-Dehydroquinate <=> 3-Dehydroshikimate + H2O (R03084, EC 4.2.1.10). Catalysed by 3-dehydroquinate dehydratase II: aroQ (KQ246_12835).
4. 3-Dehydroshikimate <=> Shikimate. Shikimate + NADP+ <=> 3-Dehydroshikimate + NADPH + H+ (R02413, EC 1.1.1.25). Catalysed by shikimate dehydrogenase: aroE (KQ246_14515).
5. Shikimate <=> Shikimate 3-phosphate. ATP + Shikimate <=> ADP + Shikimate 3-phosphate (R02412, EC 2.7.1.71). Catalysed by shikimate kinase: aroK (KQ246_16670).
6. Shikimate 3-phosphate <=> 5-O-(1-Carboxyvinyl)-3-phosphoshikimate. Phosphoenolpyruvate + Shikimate 3-phosphate <=> Orthophosphate + 5-O-(1-Carboxyvinyl)-3-phosphoshikimate (R03460, EC 2.5.1.19). Catalysed by 3-phosphoshikimate 1-carboxyvinyltransferase: aroA (KQ246_05925).
7. 5-O-(1-Carboxyvinyl)-3-phosphoshikimate <=> Chorismate. 5-O-(1-Carboxyvinyl)-3-phosphoshikimate <=> Chorismate + Orthophosphate (R01714, EC 4.2.3.5). Catalysed by chorismate synthase: aroC (KQ246_02450).

Tryptophan biosynthesis, chorismate => tryptophan (module M00023, complete in this genome)
1. Chorismate <=> Anthranilate. Chorismate + Ammonia <=> Anthranilate + Pyruvate + H2O (R00985, EC 4.1.3.27). Catalysed by anthranilate synthase component I: KQ246_03955; anthranilate synthase component II: KQ246_03950, KQ246_12925. Alternatively: Chorismate + L-Glutamine <=> Anthranilate + Pyruvate + L-Glutamate (R00986, EC 4.1.3.27). Catalysed by anthranilate synthase component I: KQ246_03955; anthranilate synthase component II: KQ246_03950, KQ246_12925.
2. Anthranilate <=> N-(5-Phospho-D-ribosyl)anthranilate. N-(5-Phospho-D-ribosyl)anthranilate + Diphosphate <=> Anthranilate + 5-Phospho-alpha-D-ribose 1-diphosphate (R01073, EC 2.4.2.18). Catalysed by anthranilate phosphoribosyltransferase: trpD (KQ246_03945).
3. N-(5-Phospho-D-ribosyl)anthranilate <=> 1-(2-Carboxyphenylamino)-1-deoxy-D-ribulose 5-phosphate (R03509, EC 5.3.1.24). Catalysed by indole-3-glycerol phosphate synthase / phosphoribosylanthranilate isomerase: trpCF (KQ246_03940).
4. 1-(2-Carboxyphenylamino)-1-deoxy-D-ribulose 5-phosphate <=> Indoleglycerol phosphate. 1-(2-Carboxyphenylamino)-1-deoxy-D-ribulose 5-phosphate <=> Indoleglycerol phosphate + CO2 + H2O (R03508, EC 4.1.1.48). Catalysed by indole-3-glycerol phosphate synthase / phosphoribosylanthranilate isomerase: trpCF.
5. Indoleglycerol phosphate <=> L-Tryptophan. L-Serine + Indoleglycerol phosphate <=> L-Tryptophan + D-Glyceraldehyde 3-phosphate + H2O (R02722, EC 4.2.1.20). Catalysed by tryptophan synthase alpha chain: trpA (KQ246_03930); tryptophan synthase beta chain: trpB (KQ246_03935).

Glyoxylate cycle (module M00012, complete in this genome)
1. Acetyl-CoA + Oxaloacetate <=> Citrate. Citrate + CoA <=> Acetyl-CoA + H2O + Oxaloacetate (R00351, EC 2.3.3.1, 2.3.3.5). Catalysed by citrate synthase: KQ246_06030; 2-methylcitrate synthase: prpC (KQ246_04895).
2. Citrate <=> cis-Aconitate. Citrate <=> cis-Aconitate + H2O (R01325, EC 4.2.1.3). Catalysed by aconitate hydratase 2 / 2-methylisocitrate dehydratase: acnB (KQ246_15305); aconitate hydratase A / 2-methylisocitrate dehydratase: acnA (KQ246_15165).
3. cis-Aconitate <=> Isocitrate. Isocitrate <=> cis-Aconitate + H2O (R01900, EC 4.2.1.3). Catalysed by aconitate hydratase 2 / 2-methylisocitrate dehydratase: acnB; aconitate hydratase A / 2-methylisocitrate dehydratase: acnA.
4. Isocitrate <=> Glyoxylate. Isocitrate <=> Succinate + Glyoxylate (R00479, EC 4.1.3.1). Catalysed by isocitrate/methylisocitrate lyase: KQ246_19190.
5. Acetyl-CoA + Glyoxylate <=> (S)-Malate. (S)-Malate + CoA <=> Acetyl-CoA + H2O + Glyoxylate (R00472, EC 2.3.3.9). Catalysed by malate synthase: KQ246_19185.
6. (S)-Malate <=> Oxaloacetate. (S)-Malate + NAD+ <=> Oxaloacetate + NADH + H+ (R00342, EC 1.1.1.37). Catalysed by malate dehydrogenase: mdh (KQ246_17425).

Leucine biosynthesis, 2-oxoisovalerate => 2-oxoisocaproate (module M00432, complete in this genome)
1. 3-Methyl-2-oxobutanoic acid + Acetyl-CoA <=> alpha-Isopropylmalate. alpha-Isopropylmalate + CoA <=> Acetyl-CoA + 3-Methyl-2-oxobutanoic acid + H2O (R01213, EC 2.3.3.13). Catalysed by 2-isopropylmalate synthase: leuA (KQ246_13205).
2. alpha-Isopropylmalate <=> (2R,3S)-3-Isopropylmalate. alpha-Isopropylmalate <=> 2-Isopropylmaleate + H2O (R03968, EC 4.2.1.33). Catalysed by 3-isopropylmalate/(R)-2-methylmalate dehydratase large subunit: leuC (KQ246_13195); 3-isopropylmalate/(R)-2-methylmalate dehydratase small subunit: leuD (KQ246_13190). Then: (2R,3S)-3-Isopropylmalate <=> 2-Isopropylmaleate + H2O (R04001, EC 4.2.1.33). Catalysed by 3-isopropylmalate/(R)-2-methylmalate dehydratase large subunit: leuC; 3-isopropylmalate/(R)-2-methylmalate dehydratase small subunit: leuD.
3. (2R,3S)-3-Isopropylmalate => 4-Methyl-2-oxopentanoate. (2R,3S)-3-Isopropylmalate + NAD+ <=> (2S)-2-Isopropyl-3-oxosuccinate + NADH + H+ (R04426, EC 1.1.1.85). Catalysed by 3-isopropylmalate dehydrogenase: leuB (KQ246_13200). Then: 4-Methyl-2-oxopentanoate + CO2 <=> (2S)-2-Isopropyl-3-oxosuccinate (R01652). Non-enzymatic.

Cysteine biosynthesis, serine => cysteine (module M00021, complete in this genome)
1. L-Serine <=> O-Acetyl-L-serine. L-Serine + Acetyl-CoA <=> O-Acetyl-L-serine + CoA (R00586, EC 2.3.1.30). Catalysed by serine O-acetyltransferase: cysE (KQ246_10510).
2. O-Acetyl-L-serine + Hydrogen sulfide <=> L-Cysteine. O-Acetyl-L-serine + Hydrogen sulfide <=> L-Cysteine + Acetate (R00897, EC 2.5.1.47). Catalysed by cysteine synthase: cysK (KQ246_03690).

Riboflavin biosynthesis, plants and bacteria, GTP => riboflavin/FMN/FAD (module M00125, partly present)
1. GTP <=> 2,5-Diamino-6-(5-phospho-D-ribosylamino)pyrimidin-4(3H)-one. GTP + 4 H2O <=> Formate + 2,5-Diamino-6-(5-phospho-D-ribosylamino)pyrimidin-4(3H)-one + 2 Orthophosphate (R00425, EC 3.5.4.25). Catalysed by GTP cyclohydrolase II: KQ246_10220; 3,4-dihydroxy 2-butanone 4-phosphate synthase / GTP cyclohydrolase II: ribB (KQ246_00945).
2. 2,5-Diamino-6-(5-phospho-D-ribosylamino)pyrimidin-4(3H)-one <=> 5-Amino-6-(5'-phosphoribosylamino)uracil. 2,5-Diamino-6-(5-phospho-D-ribosylamino)pyrimidin-4(3H)-one + H2O <=> 5-Amino-6-(5'-phosphoribosylamino)uracil + Ammonia (R03459, EC 3.5.4.26). Catalysed by diaminohydroxyphosphoribosylaminopyrimidine deaminase / 5-amino-6-(5-phosphoribosylamino)uracil reductase: ribD (KQ246_00935).
3. 5-Amino-6-(5'-phosphoribosylamino)uracil <=> 5-Amino-6-(5'-phospho-D-ribitylamino)uracil. 5-Amino-6-(5'-phospho-D-ribitylamino)uracil + NADP+ <=> 5-Amino-6-(5'-phosphoribosylamino)uracil + NADPH + H+ (R03458, EC 1.1.1.193). Catalysed by diaminohydroxyphosphoribosylaminopyrimidine deaminase / 5-amino-6-(5-phosphoribosylamino)uracil reductase: ribD.
4. 5-Amino-6-(5'-phospho-D-ribitylamino)uracil <=> 5-Amino-6-(1-D-ribitylamino)uracil. Reaction R07280. No gene is listed for this step.
5. New starting compound: D-Ribulose 5-phosphate <=> L-3,4-Dihydroxybutan-2-one 4-phosphate. D-Ribulose 5-phosphate <=> L-3,4-Dihydroxybutan-2-one 4-phosphate + Formate (R07281, EC 4.1.99.12). Catalysed by 3,4-dihydroxy 2-butanone 4-phosphate synthase / GTP cyclohydrolase II: ribB.
6. 5-Amino-6-(1-D-ribitylamino)uracil + L-3,4-Dihydroxybutan-2-one 4-phosphate <=> 6,7-Dimethyl-8-(D-ribityl)lumazine. 5-Amino-6-(1-D-ribitylamino)uracil + L-3,4-Dihydroxybutan-2-one 4-phosphate <=> 6,7-Dimethyl-8-(D-ribityl)lumazine + 2 H2O + Orthophosphate (R04457, EC 2.5.1.78). Catalysed by 6,7-dimethyl-8-ribityllumazine synthase: ribE (KQ246_00950).
7. 6,7-Dimethyl-8-(D-ribityl)lumazine <=> Riboflavin. 2 6,7-Dimethyl-8-(D-ribityl)lumazine <=> Riboflavin + 5-Amino-6-(1-D-ribitylamino)uracil (R00066, EC 2.5.1.9). Catalysed by riboflavin synthase: KQ246_00940, KQ246_04945.
8. Riboflavin <=> FMN. ATP + Riboflavin <=> ADP + FMN (R00549, EC 2.7.1.26). Catalysed by riboflavin kinase / FMN adenylyltransferase: ribF (KQ246_02910).
9. FMN <=> FAD. ATP + FMN <=> Diphosphate + FAD (R00161, EC 2.7.7.2). Catalysed by riboflavin kinase / FMN adenylyltransferase: ribF.

Histidine biosynthesis, PRPP => histidine (module M00026, partly present)
1. 5-Phospho-alpha-D-ribose 1-diphosphate <=> 1-(5-Phospho-D-ribosyl)-ATP. 1-(5-Phospho-D-ribosyl)-ATP + Diphosphate <=> ATP + 5-Phospho-alpha-D-ribose 1-diphosphate (R01071, EC 2.4.2.17). Catalysed by ATP phosphoribosyltransferase: hisG (KQ246_17735).
2. 1-(5-Phospho-D-ribosyl)-ATP <=> Phosphoribosyl-AMP. 1-(5-Phospho-D-ribosyl)-ATP + H2O <=> Phosphoribosyl-AMP + Diphosphate (R04035, EC 3.6.1.31). Catalysed by phosphoribosyl-AMP cyclohydrolase / phosphoribosyl-ATP pyrophosphohydrolase: KQ246_17700.
3. Phosphoribosyl-AMP <=> 5-(5-Phospho-D-ribosylaminoformimino)-1-(5-phosphoribosyl)-imidazole-4-carboxamide. Phosphoribosyl-AMP + H2O <=> 5-(5-Phospho-D-ribosylaminoformimino)-1-(5-phosphoribosyl)-imidazole-4-carboxamide (R04037, EC 3.5.4.19). Catalysed by phosphoribosyl-AMP cyclohydrolase / phosphoribosyl-ATP pyrophosphohydrolase: KQ246_17700.
4. 5-(5-Phospho-D-ribosylaminoformimino)-1-(5-phosphoribosyl)-imidazole-4-carboxamide <=> N-(5'-Phospho-D-1'-ribulosylformimino)-5-amino-1-(5''-phospho-D-ribosyl)-4-imidazolecarboxamide (R04640, EC 5.3.1.16). Catalysed by phosphoribosylformimino-5-aminoimidazole carboxamide ribotide isomerase: KQ246_17710.
5. N-(5'-Phospho-D-1'-ribulosylformimino)-5-amino-1-(5''-phospho-D-ribosyl)-4-imidazolecarboxamide <=> D-erythro-1-(Imidazol-4-yl)glycerol 3-phosphate. N-(5'-Phospho-D-1'-ribulosylformimino)-5-amino-1-(5''-phospho-D-ribosyl)-4-imidazolecarboxamide + L-Glutamine <=> D-erythro-1-(Imidazol-4-yl)glycerol 3-phosphate + 1-(5'-Phosphoribosyl)-5-amino-4-imidazolecarboxamide + L-Glutamate (R04558, EC 4.3.2.10). Catalysed by imidazole glycerol-phosphate synthase subunit HisF: hisF (KQ246_17705); imidazole glycerol-phosphate synthase subunit HisH: hisH (KQ246_17715).
6. D-erythro-1-(Imidazol-4-yl)glycerol 3-phosphate <=> 3-(Imidazol-4-yl)-2-oxopropyl phosphate. Reaction R03457. No gene is listed for this step.
7. 3-(Imidazol-4-yl)-2-oxopropyl phosphate <=> L-Histidinol phosphate. L-Histidinol phosphate + 2-Oxoglutarate <=> 3-(Imidazol-4-yl)-2-oxopropyl phosphate + L-Glutamate (R03243, EC 2.6.1.9). Catalysed by histidinol-phosphate aminotransferase: hisC (KQ246_17725).
8. L-Histidinol phosphate <=> L-Histidinol. Reaction R03013. No gene is listed for this step.
9. L-Histidinol <=> L-Histidinal. L-Histidinol + NAD+ <=> L-Histidinal + NADH + H+ (R03012, EC 1.1.1.23). Catalysed by histidinol dehydrogenase: hisD (KQ246_17730).
10. L-Histidinal <=> L-Histidine. L-Histidinal + H2O + NAD+ <=> L-Histidine + NADH + H+ (R01163, EC 1.1.1.23). Catalysed by histidinol dehydrogenase: hisD.

Heme biosynthesis, plants and bacteria, glutamate => heme (module M00121, partly present)
1. L-Glutamate <=> L-Glutamyl-tRNA(Glu). Reaction R05578. No gene is listed for this step.
2. L-Glutamyl-tRNA(Glu) <=> (S)-4-Amino-5-oxopentanoate. L-Glutamyl-tRNA(Glu) + NADPH + H+ <=> (S)-4-Amino-5-oxopentanoate + tRNA(Glu) + NADP+ (R04109, EC 1.2.1.70). Catalysed by glutamyl-tRNA reductase: hemA (KQ246_07865).
3. (S)-4-Amino-5-oxopentanoate <=> 5-Aminolevulinate. Reaction R02272. No gene is listed for this step.
4. 5-Aminolevulinate <=> Porphobilinogen. 2 5-Aminolevulinate <=> Porphobilinogen + 2 H2O (R00036, EC 4.2.1.24). Catalysed by porphobilinogen synthase: hemB (KQ246_13605).
5. Porphobilinogen <=> Hydroxymethylbilane. 4 Porphobilinogen + H2O <=> Hydroxymethylbilane + 4 Ammonia (R00084, EC 2.5.1.61). Catalysed by hydroxymethylbilane synthase: hemC (KQ246_14920).
6. Hydroxymethylbilane <=> Uroporphyrinogen III. Hydroxymethylbilane <=> Uroporphyrinogen III + H2O (R03165, EC 4.2.1.75). Catalysed by uroporphyrinogen III methyltransferase / synthase: KQ246_14925.
7. Uroporphyrinogen III <=> Coproporphyrinogen III. Uroporphyrinogen III <=> Coproporphyrinogen III + 4 CO2 (R03197, EC 4.1.1.37). Catalysed by uroporphyrinogen decarboxylase: hemE (KQ246_13225).
8. Coproporphyrinogen III <=> Protoporphyrinogen IX. Coproporphyrinogen III + Oxygen <=> Protoporphyrinogen IX + 2 CO2 + 2 H2O (R03220, EC 1.3.3.3). Catalysed by coproporphyrinogen III oxidase: hemF (KQ246_14495). Alternatively: Coproporphyrinogen III + 2 S-Adenosyl-L-methionine <=> Protoporphyrinogen IX + 2 CO2 + 2 L-Methionine + 2 5'-Deoxyadenosine (R06895, EC 1.3.98.3). Catalysed by oxygen-independent coproporphyrinogen III oxidase: hemN (KQ246_16085).
9. Protoporphyrinogen IX => Protoporphyrin. Protoporphyrinogen IX + 3 Acceptor <=> Protoporphyrin + 3 Reduced acceptor (R12605, EC 1.3.99.-). Catalysed by protoporphyrinogen IX oxidase: KQ246_01195.
10. Protoporphyrin <=> Heme. Protoporphyrin + Fe2+ <=> Heme + 2 H+ (R00310, EC 4.98.1.1). Catalysed by protoporphyrin/coproporphyrin ferrochelatase: hemH (KQ246_19555).

Lysine biosynthesis, DAP aminotransferase pathway, aspartate => lysine (module M00527, partly present)
1. L-Aspartate <=> 4-Phospho-L-aspartate. ATP + L-Aspartate <=> ADP + 4-Phospho-L-aspartate (R00480, EC 2.7.2.4). Catalysed by aspartate kinase: KQ246_10200; bifunctional aspartokinase / homoserine dehydrogenase 1: thrA (KQ246_00905).
2. 4-Phospho-L-aspartate <=> L-Aspartate 4-semialdehyde. L-Aspartate 4-semialdehyde + Orthophosphate + NADP+ <=> 4-Phospho-L-aspartate + NADPH + H+ (R02291, EC 1.2.1.11). Catalysed by aspartate-semialdehyde dehydrogenase: KQ246_08075, asd (KQ246_18080).
3. L-Aspartate 4-semialdehyde <=> (2S,4S)-4-Hydroxy-2,3,4,5-tetrahydrodipicolinate. L-Aspartate 4-semialdehyde + Pyruvate <=> (2S,4S)-4-Hydroxy-2,3,4,5-tetrahydrodipicolinate + H2O (R10147, EC 4.3.3.7). Catalysed by 4-hydroxy-tetrahydrodipicolinate synthase: dapA (KQ246_15280), dapA (KQ246_20900).
4. (2S,4S)-4-Hydroxy-2,3,4,5-tetrahydrodipicolinate <=> 2,3,4,5-Tetrahydrodipicolinate. 2,3,4,5-Tetrahydrodipicolinate + NAD+ + H2O <=> (2S,4S)-4-Hydroxy-2,3,4,5-tetrahydrodipicolinate + NADH + H+ (R04198, EC 1.17.1.8). Catalysed by 4-hydroxy-tetrahydrodipicolinate reductase: dapB (KQ246_06805). Alternatively: 2,3,4,5-Tetrahydrodipicolinate + NADP+ + H2O <=> (2S,4S)-4-Hydroxy-2,3,4,5-tetrahydrodipicolinate + NADPH + H+ (R04199, EC 1.17.1.8). Catalysed by 4-hydroxy-tetrahydrodipicolinate reductase: dapB.
5. 2,3,4,5-Tetrahydrodipicolinate <=> LL-2,6-Diaminoheptanedioate. Reaction R07613. No gene is listed for this step.
6. LL-2,6-Diaminoheptanedioate <=> meso-2,6-Diaminoheptanedioate (R02735, EC 5.1.1.7). Catalysed by diaminopimelate epimerase: dapF (KQ246_14890).
7. meso-2,6-Diaminoheptanedioate <=> L-Lysine. meso-2,6-Diaminoheptanedioate <=> L-Lysine + CO2 (R00451, EC 4.1.1.20). Catalysed by diaminopimelate decarboxylase: KQ246_15270.

Siroheme biosynthesis, glutamyl-tRNA => siroheme (module M00846, partly present)
1. L-Glutamyl-tRNA(Glu) <=> (S)-4-Amino-5-oxopentanoate. Reaction R04109 (hemA), as in step 2 of module M00121.
2. (S)-4-Amino-5-oxopentanoate <=> 5-Aminolevulinate. Reaction R02272. No gene is listed for this step.
3. 5-Aminolevulinate <=> Porphobilinogen. Reaction R00036 (hemB), as in step 4 of module M00121.
4. Porphobilinogen <=> Hydroxymethylbilane. Reaction R00084 (hemC), as in step 5 of module M00121.
5. Hydroxymethylbilane <=> Uroporphyrinogen III. Reaction R03165 (KQ246_14925), as in step 6 of module M00121.
6. Uroporphyrinogen III <=> Precorrin 2. 2 S-Adenosyl-L-methionine + Uroporphyrinogen III <=> 2 S-Adenosyl-L-homocysteine + Precorrin 2 (R03194, EC 2.1.1.107). Catalysed by uroporphyrin-III C-methyltransferase / precorrin-2 dehydrogenase / sirohydrochlorin ferrochelatase: cysG (KQ246_15835); uroporphyrinogen III methyltransferase / synthase: KQ246_14925.
7. Precorrin 2 <=> Sirohydrochlorin. Precorrin 2 + NAD+ <=> Sirohydrochlorin + NADH + H+ (R03947, EC 1.3.1.76). Catalysed by uroporphyrin-III C-methyltransferase / precorrin-2 dehydrogenase / sirohydrochlorin ferrochelatase: cysG.
8. Sirohydrochlorin <=> Siroheme. Siroheme + 2 H+ <=> Fe2+ + Sirohydrochlorin (R02864, EC 4.99.1.4). Catalysed by uroporphyrin-III C-methyltransferase / precorrin-2 dehydrogenase / sirohydrochlorin ferrochelatase: cysG.

Ubiquinone biosynthesis, prokaryotes, chorismate (+ polyprenyl-PP) => ubiquinol (module M00117, partly present)
1. Chorismate <=> 4-Hydroxybenzoate. 4-Hydroxybenzoate + Pyruvate <=> Chorismate (R01302, EC 4.1.3.40). Catalysed by chorismate lyase: KQ246_11260.
2. 4-Hydroxybenzoate + all-trans-Polyprenyl diphosphate <=> 4-Hydroxy-3-polyprenylbenzoate. all-trans-Polyprenyl diphosphate + 4-Hydroxybenzoate <=> 4-Hydroxy-3-polyprenylbenzoate + Diphosphate (R05000, EC 2.5.1.39). Catalysed by 4-hydroxybenzoate polyprenyltransferase: ubiA (KQ246_11255).
3. 4-Hydroxy-3-polyprenylbenzoate <=> 2-Polyprenylphenol. 2-Polyprenylphenol + CO2 <=> 4-Hydroxy-3-polyprenylbenzoate (R04985, EC 4.1.1.98). Catalysed by 4-hydroxy-3-polyprenylbenzoate decarboxylase: ubiD (KQ246_14955); flavin prenyltransferase: KQ246_11190.
4. 2-Polyprenylphenol <=> 2-Polyprenyl-6-hydroxyphenol. Reaction R08768. No gene is listed for this step.
5. 2-Polyprenyl-6-hydroxyphenol <=> 2-Polyprenyl-6-methoxyphenol. Reaction R08769. No gene is listed for this step.
6. 2-Polyprenyl-6-methoxyphenol <=> 2-Methoxy-6-all-trans-polyprenyl-1,4-benzoquinol. 2-Polyprenyl-6-methoxyphenol + Oxygen <=> 2-Methoxy-6-all-trans-polyprenyl-1,4-benzoquinol + H2O (R12658, EC 1.14.13.-). Catalysed by 2-octaprenyl-6-methoxyphenol hydroxylase: ubiH (KQ246_10005).
7. 2-Methoxy-6-all-trans-polyprenyl-1,4-benzoquinol <=> 5-Methoxy-2-methyl-3-(all-trans-polyprenyl)benzene-1,4-diol. S-Adenosyl-L-methionine + 2-Methoxy-6-all-trans-polyprenyl-1,4-benzoquinol <=> S-Adenosyl-L-homocysteine + 5-Methoxy-2-methyl-3-(all-trans-polyprenyl)benzene-1,4-diol (R09737, EC 2.1.1.201). Catalysed by demethylmenaquinone methyltransferase / 2-methoxy-6-polyprenyl-1,4-benzoquinol methylase: ubiE (KQ246_13560).
8. 5-Methoxy-2-methyl-3-(all-trans-polyprenyl)benzene-1,4-diol <=> 3-Demethylubiquinol. 5-Methoxy-2-methyl-3-(all-trans-polyprenyl)benzene-1,4-diol + Reduced acceptor + Oxygen <=> 3-Demethylubiquinol + Acceptor + H2O (R12067, EC 1.14.99.60). Catalysed by 3-demethoxyubiquinol 3-hydroxylase: KQ246_07950.
9. 3-Demethylubiquinol <=> Ubiquinol. Reaction R12657. No gene is listed for this step.

Pantothenate biosynthesis, valine/L-aspartate => pantothenate (module M00119, partly present)
1. L-Valine <=> 3-Methyl-2-oxobutanoic acid. Reaction R01214 (KQ246_04515), as in step 5 of module M00019.
2. 3-Methyl-2-oxobutanoic acid <=> 2-Dehydropantoate. 5,10-Methylenetetrahydrofolate + 3-Methyl-2-oxobutanoic acid + H2O <=> Tetrahydrofolate + 2-Dehydropantoate (R01226, EC 2.1.2.11). Catalysed by 3-methyl-2-oxobutanoate hydroxymethyltransferase: panB (KQ246_10735).
3. 2-Dehydropantoate <=> (R)-Pantoate. (R)-Pantoate + NADP+ <=> 2-Dehydropantoate + NADPH + H+ (R02472, EC 1.1.1.169). Catalysed by 2-dehydropantoate 2-reductase: KQ246_11090.
4. New starting compound: L-Aspartate <=> beta-Alanine. L-Aspartate <=> beta-Alanine + CO2 (R00489, EC 4.1.1.11). Catalysed by aspartate 1-decarboxylase: panP (KQ246_11165).
5. (R)-Pantoate + beta-Alanine <=> Pantothenate. ATP + (R)-Pantoate + beta-Alanine <=> AMP + Diphosphate + Pantothenate (R02473, EC 6.3.2.1). Catalysed by pantoate--beta-alanine ligase: panC (KQ246_10740).

Threonine biosynthesis, aspartate => homoserine => threonine (module M00018, partly present)
1. L-Aspartate <=> 4-Phospho-L-aspartate. Reaction R00480 (KQ246_10200, thrA), as in step 1 of module M00527.
2. 4-Phospho-L-aspartate <=> L-Aspartate 4-semialdehyde. Reaction R02291 (KQ246_08075, asd), as in step 2 of module M00527.
3. L-Aspartate 4-semialdehyde <=> L-Homoserine. L-Homoserine + NAD+ <=> L-Aspartate 4-semialdehyde + NADH + H+ (R01773, EC 1.1.1.3). Catalysed by bifunctional aspartokinase / homoserine dehydrogenase 1: thrA. Alternatively: L-Homoserine + NADP+ <=> L-Aspartate 4-semialdehyde + NADPH + H+ (R01775, EC 1.1.1.3). Catalysed by bifunctional aspartokinase / homoserine dehydrogenase 1: thrA.
4. L-Homoserine <=> O-Phospho-L-homoserine. ATP + L-Homoserine <=> ADP + O-Phospho-L-homoserine (R01771, EC 2.7.1.39). Catalysed by homoserine kinase: thrB (KQ246_00910).
5. O-Phospho-L-homoserine <=> L-Threonine. Reaction R01466. No gene is listed for this step.

C5 isoprenoid biosynthesis, non-mevalonate pathway (module M00096, partly present)
1. D-Glyceraldehyde 3-phosphate + Pyruvate <=> 1-Deoxy-D-xylulose 5-phosphate. Reaction R05636. No gene is listed for this step.
2. 1-Deoxy-D-xylulose 5-phosphate <=> 2-C-Methyl-D-erythritol 4-phosphate. 2-C-Methyl-D-erythritol 4-phosphate + NADP+ <=> 1-Deoxy-D-xylulose 5-phosphate + NADPH + H+ (R05688, EC 1.1.1.267). Catalysed by 1-deoxy-D-xylulose-5-phosphate reductoisomerase: ispC (KQ246_08755).
3. 2-C-Methyl-D-erythritol 4-phosphate <=> 4-(Cytidine 5'-diphospho)-2-C-methyl-D-erythritol. 2-C-Methyl-D-erythritol 4-phosphate + CTP <=> 4-(Cytidine 5'-diphospho)-2-C-methyl-D-erythritol + Diphosphate (R05633, EC 2.7.7.60). Catalysed by 2-C-methyl-D-erythritol 4-phosphate cytidylyltransferase: ispD (KQ246_10910).
4. 4-(Cytidine 5'-diphospho)-2-C-methyl-D-erythritol <=> 2-Phospho-4-(cytidine 5'-diphospho)-2-C-methyl-D-erythritol. 4-(Cytidine 5'-diphospho)-2-C-methyl-D-erythritol + ATP <=> 2-Phospho-4-(cytidine 5'-diphospho)-2-C-methyl-D-erythritol + ADP (R05634, EC 2.7.1.148). Catalysed by 4-diphosphocytidyl-2-C-methyl-D-erythritol kinase: ispE (KQ246_07875).
5. 2-Phospho-4-(cytidine 5'-diphospho)-2-C-methyl-D-erythritol <=> 2-C-Methyl-D-erythritol 2,4-cyclodiphosphate. 2-Phospho-4-(cytidine 5'-diphospho)-2-C-methyl-D-erythritol <=> 2-C-Methyl-D-erythritol 2,4-cyclodiphosphate + CMP (R05637, EC 4.6.1.12). Catalysed by 2-C-methyl-D-erythritol 2,4-cyclodiphosphate synthase: ispF (KQ246_10905).
6. 2-C-Methyl-D-erythritol 2,4-cyclodiphosphate <=> 1-Hydroxy-2-methyl-2-butenyl 4-diphosphate. Reaction R08689 or R10859. No gene is listed for this step.
7. 1-Hydroxy-2-methyl-2-butenyl 4-diphosphate <=> Isopentenyl diphosphate. 1-Hydroxy-2-methyl-2-butenyl 4-diphosphate + 2 Reduced ferredoxin + 2 H+ <=> Isopentenyl diphosphate + 2 Oxidized ferredoxin + H2O (R05884, EC 1.17.7.4). Catalysed by 4-hydroxy-3-methylbut-2-en-1-yl diphosphate reductase: ispH (KQ246_02930).
8. Isopentenyl diphosphate <=> Dimethylallyl diphosphate. Reaction R01123. No gene is listed for this step.

Phenylalanine biosynthesis, chorismate => phenylpyruvate => phenylalanine (module M00024, partly present)
1. Chorismate <=> Prephenate (R01715, EC 5.4.99.5). Catalysed by chorismate mutase / prephenate dehydratase: KQ246_02270; chorismate mutase / prephenate dehydrogenase: tyrA (KQ246_08400).
2. Prephenate <=> Phenylpyruvate. Prephenate <=> Phenylpyruvate + H2O + CO2 (R01373, EC 4.2.1.51). Catalysed by chorismate mutase / prephenate dehydratase: KQ246_02270.
3. Phenylpyruvate <=> L-Phenylalanine. L-Phenylalanine + 2-Oxoglutarate <=> Phenylpyruvate + L-Glutamate (R00694, EC 2.6.1.1, 2.6.1.9). Catalysed by aspartate aminotransferase: KQ246_02300; histidinol-phosphate aminotransferase: hisC.

C10-C20 isoprenoid biosynthesis, bacteria (module M00364, partly present)
1. Dimethylallyl diphosphate + Isopentenyl diphosphate <=> Geranyl diphosphate. Dimethylallyl diphosphate + Isopentenyl diphosphate <=> Diphosphate + Geranyl diphosphate (R01658, EC 2.5.1.1). Catalysed by farnesyl diphosphate synthase: ispA (KQ246_00980).
2. Geranyl diphosphate + Isopentenyl diphosphate <=> trans,trans-Farnesyl diphosphate. Geranyl diphosphate + Isopentenyl diphosphate <=> Diphosphate + trans,trans-Farnesyl diphosphate (R02003, EC 2.5.1.10). Catalysed by farnesyl diphosphate synthase: ispA.
3. trans,trans-Farnesyl diphosphate + Isopentenyl diphosphate <=> Geranylgeranyl diphosphate. Reaction R02061. No gene is listed for this step.

dTDP-L-Rha biosynthesis, Glc-1P => dTDP-L-Rha (module M00793, partly present)
1. D-Glucose 1-phosphate <=> dTDP-glucose. dTTP + D-Glucose 1-phosphate <=> Diphosphate + dTDP-glucose (R02328, EC 2.7.7.24). Catalysed by glucose-1-phosphate thymidylyltransferase: rfbA (KQ246_12300).
2. dTDP-glucose <=> dTDP-4-oxo-6-deoxy-D-glucose. dTDP-glucose <=> dTDP-4-oxo-6-deoxy-D-glucose + H2O (R06513, EC 4.2.1.46). Catalysed by dTDP-glucose 4,6-dehydratase: rfbB (KQ246_12305).
3. dTDP-4-oxo-6-deoxy-D-glucose <=> dTDP-4-dehydro-beta-L-rhamnose. Reaction R06514. No gene is listed for this step.
4. dTDP-4-dehydro-beta-L-rhamnose <=> dTDP-L-rhamnose. Reaction R02777. No gene is listed for this step.

Further reactions
3-Oxo-OPC8-CoA <=> OPC6-CoA. OPC6-CoA + Acetyl-CoA <=> CoA + 3-Oxo-OPC8-CoA (R07891, EC 2.3.1.16). Catalysed by acetyl-CoA acyltransferase: fadI (KQ246_02345), fadA (KQ246_14395).
3-Oxo-OPC6-CoA <=> OPC4-CoA. OPC4-CoA + Acetyl-CoA <=> CoA + 3-Oxo-OPC6-CoA (R07895, EC 2.3.1.16). Catalysed by acetyl-CoA acyltransferase: fadI, fadA.
3-Oxo-OPC4-CoA <=> (+)-7-Isojasmonic acid CoA. (+)-7-Isojasmonic acid CoA + Acetyl-CoA <=> CoA + 3-Oxo-OPC4-CoA (R07899, EC 2.3.1.16). Catalysed by acetyl-CoA acyltransferase: fadI, fadA.
Acetyl-CoA <=> Acetoacetyl-CoA. 2 Acetyl-CoA <=> CoA + Acetoacetyl-CoA (R00238, EC 2.3.1.16, 2.3.1.9). Catalysed by acetyl-CoA C-acetyltransferase: KQ246_05720; acetyl-CoA acyltransferase: fadI, fadA.
trans-Anhydromevalonate 5-phosphate <=> Isopentenyl phosphate. trans-Anhydromevalonate 5-phosphate <=> Isopentenyl phosphate + CO2 (R12895, EC 4.1.1.126). Catalysed by flavin prenyltransferase: KQ246_11190.
1,4-Dihydroxy-2-naphthoyl-CoA <=> 1,4-Dihydroxy-2-naphthoate. 1,4-Dihydroxy-2-naphthoyl-CoA + H2O <=> 1,4-Dihydroxy-2-naphthoate + CoA (R07262, EC 3.1.2.28). Catalysed by 1,4-dihydroxy-2-naphthoyl-CoA hydrolase: KQ246_13115.
2-Phosphoglycolate <=> Glycolate. 2-Phosphoglycolate + H2O <=> Glycolate + Orthophosphate (R01334, EC 3.1.3.18). Catalysed by phosphoglycolate phosphatase: KQ246_04795, KQ246_16790.
Hydrogen peroxide <=> Oxygen. 2 Hydrogen peroxide <=> Oxygen + 2 H2O (R00009, EC 1.11.1.6). Catalysed by catalase: KQ246_04690.
Glycine <=> L-Serine. 5,10-Methylenetetrahydrofolate + Glycine + H2O <=> Tetrahydrofolate + L-Serine (R00945, EC 2.1.2.1). Catalysed by glycine hydroxymethyltransferase: KQ246_00925.
Hydroxypyruvate <=> D-Glycerate. D-Glycerate + NAD+ <=> Hydroxypyruvate + NADH + H+ (R01388, EC 1.1.1.81). Catalysed by glyoxylate/hydroxypyruvate reductase: KQ246_02875.
Hydroxypyruvate <=> D-Glycerate. D-Glycerate + NADP+ <=> Hydroxypyruvate + NADPH + H+ (R01392, EC 1.1.1.79, 1.1.1.81). Catalysed by glyoxylate/hydroxypyruvate reductase: KQ246_02875.
D-Glycerate <=> 3-Phospho-D-glycerate. ATP + D-Glycerate <=> ADP + 3-Phospho-D-glycerate (R01514, EC 2.7.1.31). Catalysed by D-glycerate 3-kinase: KQ246_20845.
Glycine <=> Ammonia. Glycine + Tetrahydrofolate + NAD+ <=> 5,10-Methylenetetrahydrofolate + Ammonia + CO2 + NADH + H+ (R01221, EC 1.4.1.27). Catalysed by glycine cleavage system P protein (glycine dehydrogenase): gcvP (KQ246_09965); dihydrolipoyl dehydrogenase: lpdA (KQ246_17390); glycine cleavage system T protein (aminomethyltransferase): gcvT (KQ246_09975); glycine cleavage system H protein: gcvH (KQ246_09970).
Demethylmenaquinol <=> Menaquinol. Demethylmenaquinol + S-Adenosyl-L-methionine <=> Menaquinol + S-Adenosyl-L-homocysteine (R09736, EC 2.1.1.163). Catalysed by demethylmenaquinone methyltransferase / 2-methoxy-6-polyprenyl-1,4-benzoquinol methylase: ubiE.
Anthraniloyl-CoA <=> 2-Methylquinolin-4-ol. Anthraniloyl-CoA + 2 Malonyl-CoA <=> 2-Methylquinolin-4-ol + 3 CO2 + 3 CoA (R12049, EC 2.3.1.-). Catalysed by acyl carrier protein: acpP (KQ246_04830), KQ246_20915, KQ246_20920.
Indoleglycerol phosphate <=> Indole. Indoleglycerol phosphate <=> Indole + D-Glyceraldehyde 3-phosphate (R02340, EC 4.2.1.20). Catalysed by tryptophan synthase alpha chain: trpA; tryptophan synthase beta chain: trpB.
L-Methionine <=> S-Adenosyl-L-methionine. Orthophosphate + Diphosphate + S-Adenosyl-L-methionine <=> ATP + L-Methionine + H2O (R00177, EC 2.5.1.6). Catalysed by S-adenosylmethionine synthetase: metK (KQ246_10975).
L-Tryptophan <=> 7-Chloro-L-tryptophan. L-Tryptophan + FADH2 + Cl- + Oxygen + H+ <=> 7-Chloro-L-tryptophan + FAD + 2 H2O (R09570, EC 1.14.19.9). Catalysed by tryptophan 7-halogenase: KQ246_00770, KQ246_20160.
Ammonia <=> L-Glutamine. ATP + L-Glutamate + Ammonia <=> ADP + Orthophosphate + L-Glutamine (R00253, EC 6.3.1.2). Catalysed by glutamine synthetase: glnA (KQ246_15210).
L-Glutamine <=> Carbamoyl phosphate. 2 ATP + L-Glutamine + HCO3- + H2O <=> 2 ADP + Orthophosphate + L-Glutamate + Carbamoyl phosphate (R00575, EC 6.3.5.5). Catalysed by carbamoyl-phosphate synthase small subunit: carA (KQ246_06800).
Carbamoyl phosphate <=> L-Citrulline. Carbamoyl phosphate + L-Ornithine <=> Orthophosphate + L-Citrulline (R01398, EC 2.1.3.3). Catalysed by ornithine carbamoyltransferase: KQ246_11145.
L-Arogenate <=> L-Phenylalanine. L-Arogenate <=> L-Phenylalanine + H2O + CO2 (R00691, EC 4.2.1.51). Catalysed by chorismate mutase / prephenate dehydratase: KQ246_02270.
Cadaverine => N-Hydroxycadaverine. Cadaverine + FADH2 + Oxygen <=> N-Hydroxycadaverine + FAD + H2O (R13598, EC 1.14.13.-). Catalysed by putrescine/cadaverine/1,3-diaminopropane N-hydroxylase: KQ246_09545.
